Reactions with no subsystem in Burkholderia mallei (strain NCTC 10247) (part 6 of 6)
Subsystem of Path2Models BMID000000140227, a genome-scale metabolic model of Burkholderia mallei (strain NCTC 10247). It holds 864 reactions and 669 genes.

702. MNXR21031_i
   (5-hydroxyindol-3-yl)acetaldehyde + L-cysteine zwitterion <-> 5-hydroxyindole thiazolidine carboxylate + H2O  (intracellular)

703. MNXR49832_i, EC 2.8.1.7
   L-cysteine zwitterion + a [ThiI sulfur-carrier protein]-L-cysteine <-> a [ThiI sulfur-carrier protein]-S-sulfanylcysteine + L-alanine zwitterion  (intracellular)
   Genes: MetaCyc_GH97_3957_MONOMER or MetaCyc_GH97_4933_MONOMER or MetaCyc_GH97_1483_MONOMER

704. MNXR24016_i
   a ThiI sulfur-carrier protein + AMP + a thiocarboxy-adenylated-[ThiS-Protein] <-> a [ThiI sulfur-carrier protein]-S-sulfanylcysteine + a carboxy-adenylated-[ThiS sulfur-carrier protein]  (intracellular)

705. MNXR62633_i, EC 2.8.1.7
   H(+) + L-cysteine zwitterion + a sulfur acceptor <-> L-alanine zwitterion + S-sulfanyl-[acceptor]  (intracellular)
   Genes: MetaCyc_GH97_3957_MONOMER or MetaCyc_GH97_4933_MONOMER or MetaCyc_GH97_1483_MONOMER

706. MNXR22505_i, EC 4.3.2.1
   L-canavanine + fumarate(2-) <-> canavaninosuccinate  (intracellular)
   Genes: MetaCyc_GH97_1391_MONOMER or MetaCyc_GH97_1600_MONOMER

707. MNXR22557_i
   pyruvate + hydroxylamine <-> H2O + pyruvate oxime  (intracellular)

708. RXN-13908
   10-formyltetrahydrofolate-4a-carbinolamine: C20H21N7O8 <-> q-10-formyldihydrofolate: C20H19N7O7 + H2O  (intracellular)
   Genes: MetaCyc_GH97_2975_MONOMER

709. R09093 (MNXR18591_i)
   (6R)-5,10-methylenetetrahydrofolate + H2O <-> formaldehyde + (6S)-5,6,7,8-tetrahydrofolate  (intracellular)
   KEGG R09093

710. methanol:hydrogen-peroxide oxidoreductase (MNXR4427_i), EC 1.11.1.21, 1.11.1.6, 1.11.1.7
   2 H2O + formaldehyde <-> methanol + hydrogen peroxide  (intracellular)
   Genes: BMA10247_2578
   KEGG R00602

711. MNXR24752_i, EC 3.1.1.1
   H(+) + methanol + salicylate <-> methyl salicylate + H2O  (intracellular)
   Genes: MetaCyc_GH97_4358_MONOMER or MetaCyc_GH97_1192_MONOMER

712. MNXR62209_i, EC 3.1.1.1
   H2O + methyl (-)-jasmonate <-> H(+) + methanol + jasmonate  (intracellular)
   Genes: MetaCyc_GH97_4358_MONOMER or MetaCyc_GH97_1192_MONOMER

713. MNXR21002_i, EC 3.1.1.1
   H(+) + methanol + indole-3-acetate <-> methyl indole-3-acetate + H2O  (intracellular)
   Genes: MetaCyc_GH97_4358_MONOMER or MetaCyc_GH97_1192_MONOMER

714. Bromochloromethane halidohydrolase (MNXR6753_i), EC 3.8.1.1
   H2O + bromochloromethane <-> 2 H(+) + Cl(-) + formaldehyde + bromide  (intracellular)
   Genes: MetaCyc_GH97_4665_MONOMER
   KEGG R03523

715. MNXR62026_i, EC 2.1.2.9
   (6S)-5,6,7,8-tetrahydrofolate + N-formylmethionyl-tRNA(fMet) <-> 10-formyltetrahydrofolate(2-) + L-methionyl-tRNA(fMet)  (intracellular)
   Genes: MetaCyc_GH97_2344_MONOMER

716. L-Leucyl-tRNA:protein leucyltransferase (MNXR59540_i), EC 2.3.2.6
   Leu-tRNA(Leu) + protein polypeptide chain <-> L-leucyl-protein + polynucleotide  (intracellular)
   Genes: MetaCyc_GH97_767_MONOMER
   KEGG R03813

717. MNXR61873_i, EC 3.1.1.29
   H2O + N-substituted aminoacyl-tRNA <-> an N-substituted amino acid + polynucleotide  (intracellular)
   Genes: MetaCyc_GH97_2918_MONOMER

718. MNXR63853_i
   polynucleotide <-> tRNA containing 5,6-dihydrouridine  (intracellular)
   Genes: MetaCyc_GH97_787_MONOMER or MetaCyc_GH97_2529_MONOMER

719. MNXR61880_i, EC 2.3.2.8
   protein polypeptide chain + Arg-tRNA(Arg) <-> tRNA(Arg) + a [protein]-L-arginine  (intracellular)
   Genes: MetaCyc_GH97_766_MONOMER

720. MNXR444_i, EC 4.2.1.3
   H2O + cis-aconitate(3-) <-> D-threo-isocitrate(3-)  (intracellular)
   Genes: MetaCyc_GH97_4026_MONOMER or MetaCyc_GH97_5657_MONOMER

721. RXN-14047
   citrate <-> D-threo-isocitrate(3-)  (intracellular)
   Genes: MetaCyc_GH97_4026_MONOMER or MetaCyc_GH97_5657_MONOMER

722. citrate hydroxymutase (MNXR30608_i), EC 4.2.1.3
   isocitrate(3-) <-> citrate  (intracellular)
   Genes: BMA10247_A0493 or BMA10247_A2141
   KEGG R01324

723. 3-isopropylmalate dehydratase (MNXR6217_i), EC 4.2.1.33
   (2S)-2-isopropylmalate(2-) <-> (2R,3S)-3-isopropylmalate(2-)  (intracellular)
   Genes: BMA10247_A0520 or BMA10247_A0522 or MetaCyc_GH97_4053_MONOMER or MetaCyc_GH97_4055_MONOMER
   KEGG R10170

724. MNXR22021_i, EC 3.1.1.1
   H2O + salicyl-6-hydroxy-2-cyclohexene-on-oyl <-> H(+) + salicyl alcohol + 6-hydroxy-2-cyclohexen-one-carboxylate  (intracellular)
   Genes: MetaCyc_GH97_4358_MONOMER or MetaCyc_GH97_1192_MONOMER

725. MNXR22022_i, EC 3.1.1.1
   H2O + benzyl-6-hydroxy-2-cyclohexene-on-oyl <-> H(+) + benzyl alcohol + 6-hydroxy-2-cyclohexen-one-carboxylate  (intracellular)
   Genes: MetaCyc_GH97_4358_MONOMER or MetaCyc_GH97_1192_MONOMER

726. MNXR49662_i, EC 3.2.1.4
   cellodextrin <-> cellulose + H2O  (intracellular)
   Genes: MetaCyc_GH97_332_MONOMER or MetaCyc_GH97_390_MONOMER or MetaCyc_GH97_1179_MONOMER or MetaCyc_GH97_1752_MONOMER or MetaCyc_GH97_1831_MONOMER or MetaCyc_GH97_2058_MONOMER or MetaCyc_GH97_2169_MONOMER or MetaCyc_GH97_2172_MONOMER or MetaCyc_GH97_2489_MONOMER or MetaCyc_GH97_2493_MONOMER or MetaCyc_GH97_2507_MONOMER or MetaCyc_GH97_3097_MONOMER or MetaCyc_GH97_4218_MONOMER

727. MNXR61898_i, EC 2.4.1.29
   GDP(2-) + a 1,4-β-D-glucan <-> cellulose + GDP-D-glucose  (intracellular)
   Genes: MetaCyc_GH97_4994_MONOMER

728. MNXR61899_i, EC 2.4.1.12
   cellulose + UDP <-> cellulose + UDP-D-glucose(2-)  (intracellular)
   Genes: MetaCyc_GH97_4217_MONOMER or MetaCyc_GH97_4994_MONOMER

729. MNXR63785_i
   H(+) + UDP + alpha,alpha-trehalose <-> D-glucopyranose + UDP-D-glucose(2-)  (intracellular)
   Genes: MetaCyc_GH97_619_MONOMER

730. D-Glucose-1-phosphate phosphohydrolase (MNXR33042_i), EC 3.1.3.10
   H2O + alpha-D-glucose 1-phosphate(2-) <-> D-glucopyranose + phosphate  (intracellular)
   KEGG R00304

731. MNXR62565_i, EC 3.2.1.-
   starch + H2O <-> D-glucopyranose + linear maltodextrin + beta-maltose  (intracellular)
   Genes: MetaCyc_GH97_3853_MONOMER or MetaCyc_GH97_620_MONOMER

732. MNXR61690_i, EC 3.2.1.141
   alpha,alpha-trehalose + linear maltodextrin <-> a maltooligosyl-trehalose  (intracellular)
   Genes: MetaCyc_GH97_3853_MONOMER or MetaCyc_GH97_616_MONOMER or MetaCyc_GH97_620_MONOMER

733. MNXR61837_i, EC 5.4.99.15
   linear maltodextrin <-> a maltooligosyl-trehalose  (intracellular)
   Genes: MetaCyc_GH97_614_MONOMER

734. 1,4-alpha-D-Glucan:orthophosphate alpha-D-glucosyltransferase (MNXR59286_i), EC 2.4.1.1
   linear maltodextrin + phosphate <-> linear maltodextrin + alpha-D-glucose 1-phosphate(2-)  (intracellular)
   Genes: MetaCyc_GH97_2929_MONOMER
   KEGG R01821, R06050

735. MNXR62566_i, EC 2.4.1.25
   linear maltodextrin + alpha-D-glucose <-> linear maltodextrin + beta-maltose  (intracellular)
   Genes: MetaCyc_GH97_615_MONOMER

736. MNXR63227_i, EC 3.2.1.68
   H2O + glycogen <-> linear maltodextrin  (intracellular)
   Genes: MetaCyc_GH97_617_MONOMER

737. MNXR39720_i, EC 3.2.1.20
   H2O + alpha-maltotriose <-> beta-maltose + alpha-D-glucose  (intracellular)
   Genes: MetaCyc_GH97_619_MONOMER

738. MNXR61672_i, EC 3.2.1.1
   starch + H2O <-> glucose + beta-maltose  (intracellular)
   Genes: MetaCyc_GH97_3853_MONOMER or MetaCyc_GH97_620_MONOMER

739. MNXR36980_i, EC 5.4.99.16
   alpha,alpha-trehalose <-> beta-maltose  (intracellular)
   Genes: MetaCyc_GH97_619_MONOMER

740. MNXR39730_i, EC 2.4.1.25
   beta-D-glucose + alpha-maltotetraose <-> alpha-maltotriose + beta-maltose  (intracellular)
   Genes: MetaCyc_GH97_615_MONOMER

741. MNXR39737_i, EC 2.4.1.1
   alpha-maltotriose + alpha-D-glucose 1-phosphate(2-) <-> alpha-maltotetraose + phosphate  (intracellular)
   Genes: MetaCyc_GH97_2929_MONOMER

742. MNXR37145_i, EC 2.4.1.1
   alpha-maltotetraose + alpha-D-glucose 1-phosphate(2-) <-> glycogen + phosphate  (intracellular)
   Genes: MetaCyc_GH97_2929_MONOMER

743. MNXR61973_i, EC 2.4.1.1
   limit dextrin + alpha-D-glucose 1-phosphate(2-) <-> glycogen + phosphate  (intracellular)
   Genes: MetaCyc_GH97_2929_MONOMER

744. MNXR63884_i, EC 3.2.1.33
   H2O + limit dextrin <-> alpha-maltotetraose + a debranched limit dextrin  (intracellular)
   Genes: MetaCyc_GH97_5107_MONOMER

745. MNXR37839_i, EC 2.4.1.1
   alpha-D-glucose 1-phosphate(2-) <-> a debranched limit dextrin + phosphate  (intracellular)
   Genes: MetaCyc_GH97_2929_MONOMER

746. MNXR19762_i, EC 3.2.1.33
   beta-D-glucose + a debranched limit dextrin <-> a limit dextrin with short branches + H2O  (intracellular)
   Genes: MetaCyc_GH97_5107_MONOMER

747. MNXR63669_i, EC 2.4.1.25
   limit dextrin <-> a limit dextrin with short branches  (intracellular)
   Genes: MetaCyc_GH97_615_MONOMER

748. MNXR62592_i, EC 2.4.1.25
   alpha-maltotriose + glucan <-> D-glucopyranose + glucan  (intracellular)
   Genes: MetaCyc_GH97_615_MONOMER

749. MNXR14470_i, EC 3.2.1.-, 3.2.1.20, 3.2.1.3
   H2O + nigerose <-> 2 alpha-D-glucose  (intracellular)
   Genes: MetaCyc_GH97_332_MONOMER or MetaCyc_GH97_390_MONOMER or MetaCyc_GH97_1179_MONOMER or MetaCyc_GH97_1752_MONOMER or MetaCyc_GH97_1831_MONOMER or MetaCyc_GH97_2058_MONOMER or MetaCyc_GH97_2169_MONOMER or MetaCyc_GH97_2172_MONOMER or MetaCyc_GH97_2489_MONOMER or MetaCyc_GH97_2493_MONOMER or MetaCyc_GH97_2507_MONOMER or MetaCyc_GH97_3097_MONOMER

750. MNXR63885_i, EC 2.4.1.1
   phosphate + alpha-D-glucose <-> alpha-D-glucose 1-phosphate(2-) + alpha-D-glucose  (intracellular)
   Genes: MetaCyc_GH97_2929_MONOMER

751. MNXR61734_i, EC 3.2.1.1, 3.2.1.98
   H2O + alpha-D-glucose <-> alpha-maltohexaose + alpha-D-glucose  (intracellular)
   Genes: MetaCyc_GH97_3853_MONOMER or MetaCyc_GH97_620_MONOMER

752. MNXR61869_i, EC 3.2.1.1
   H2O + alpha-D-glucose <-> alpha-maltopentaose + alpha-D-glucose  (intracellular)
   Genes: MetaCyc_GH97_3853_MONOMER or MetaCyc_GH97_620_MONOMER

753. alpha,alpha-trehalose:phosphate alpha-D-glucosyltransferase (MNXR33869_i), EC 2.4.1.231
   alpha,alpha-trehalose + phosphate <-> alpha-D-glucose 1-phosphate(2-) + alpha-D-glucose  (intracellular)
   Genes: MetaCyc_GH97_619_MONOMER
   KEGG R07265

754. MNXR13851_i, EC 3.2.1.28
   beta-D-glucose + alpha-D-glucose <-> alpha,alpha-trehalose + H2O  (intracellular)
   Genes: MetaCyc_GH97_5067_MONOMER

755. MNXR22483_i, EC 2.4.1.25
   a long-linear glucan + alpha-D-glucose <-> a short glucan  (intracellular)
   Genes: MetaCyc_GH97_615_MONOMER

756. MNXR22480_i, EC 3.2.1.1
   H2O + a long-linear glucan <-> a short glucan  (intracellular)
   Genes: MetaCyc_GH97_3853_MONOMER or MetaCyc_GH97_620_MONOMER

757. MNXR37560_i, EC 2.4.1.1
   a linear malto-oligosaccharide + phosphate <-> a linear malto-oligosaccharide + alpha-D-glucose 1-phosphate(2-)  (intracellular)
   Genes: MetaCyc_GH97_2929_MONOMER

758. MNXR37629_i, EC 2.4.1.1
   a long-linear glucan + phosphate <-> a long-linear glucan + alpha-D-glucose 1-phosphate(2-)  (intracellular)
   Genes: MetaCyc_GH97_2929_MONOMER

759. MNXR37313_i
   beta-D-glucose 1-phosphate(2-) <-> alpha-D-glucose 1-phosphate(2-)  (intracellular)

760. MNXR63881_i, EC 2.4.1.58
   H(+) + UDP + galactosyl-(glucosyl)3-(heptosyl)3-Kdo2-lipid A-bisphosphate <-> UDP-D-glucose(2-) + galactosyl-(glucosyl)2-(heptosyl)3-Kdo2-lipid A-bisphosphate  (intracellular)

761. MNXR63880_i, EC 2.4.1.73
   H(+) + UDP + galactosyl-(glucosyl)2-(heptosyl)3-Kdo2-lipid A-bisphosphate <-> UDP-D-glucose(2-) + galactosyl-glucosyl-(heptosyl)3-Kdo2-lipid A-bisphosphate  (intracellular)

762. MNXR63879_i, EC 2.4.1.44
   H(+) + UDP + galactosyl-glucosyl-(heptosyl)3-Kdo2-lipid A-bisphosphate <-> UDP-alpha-D-galactose + glucosyl-(heptosyl)3-Kdo2-lipid A-bisphosphate  (intracellular)

763. MNXR37957_i, EC 2.7.1.-
   H(+) + ADP + glucosyl-(heptosyl)3-Kdo2-lipid A-bisphosphate <-> ATP + glucosyl-(heptosyl)3-Kdo2-lipid A-phosphate  (intracellular)

764. MNXR37956_i, EC 2.4.-.-
   H(+) + ADP + glucosyl-(heptosyl)3-Kdo2-lipid A-phosphate <-> ADP-L-glycero-beta-D-manno-heptose + glucosyl-(heptosyl)2-Kdo2-lipid A-phosphate  (intracellular)
   Genes: MetaCyc_GH97_1966_MONOMER

765. MNXR37955_i, EC 2.7.1.-
   H(+) + ADP + glucosyl-(heptosyl)2-Kdo2-lipid A-phosphate <-> ATP + glucosyl-(heptosyl)2-Kdo2-lipid A  (intracellular)

766. MNXR63878_i, EC 2.4.1.-
   H(+) + UDP + glucosyl-(heptosyl)2-Kdo2-lipid A <-> UDP-D-glucose(2-) + (heptosyl)2-Kdo2-lipid A  (intracellular)

767. MNXR37951_i, EC 2.-.-.-
   H(+) + ADP + (heptosyl)2-Kdo2-lipid A <-> ADP-L-glycero-beta-D-manno-heptose + heptosyl-Kdo2-lipid A  (intracellular)
   Genes: MetaCyc_GH97_5786_MONOMER or MetaCyc_GH97_32_MONOMER

768. MNXR37961_i, EC 2.4.-.-
   H(+) + ADP + lipid A-core <-> ADP-L-glycero-beta-D-manno-heptose + galactosyl-(glucosyl)3-(heptosyl)3-Kdo2-lipid A-bisphosphate  (intracellular)

769. MNXR37953_i, EC 2.4.-.-
   2 H(+) + ADP-L-glycero-beta-D-manno-heptose + Kdo2-lipid A(6-) <-> ADP + heptosyl-Kdo2-lipid A  (intracellular)
   Genes: MetaCyc_GH97_1966_MONOMER or MetaCyc_GH97_2054_MONOMER

770. MNXR24189_i
   H(+) + heptosyl-Kdo2-lipid IVA + ADP <-> (KDO)2-lipid IVA + ADP-L-glycero-beta-D-manno-heptose  (intracellular)
   Genes: MetaCyc_GH97_1966_MONOMER or MetaCyc_GH97_2054_MONOMER

771. 1,8-Diazacyclotetradecane-2,9-dione lactamhydrolase (MNXR6733_i), EC 3.5.2.12
   H2O + 1,8-diazacyclotetradecane-2,9-dione <-> N-(6-aminohexanoyl)-6-aminohexanoic acid zwitterion  (intracellular)
   Genes: MetaCyc_GH97_3123_MONOMER
   KEGG R03448

772. 1,2-diacyl-sn-glycerol-3-diphosphate phosphohydrolase (MNXR8852_i), EC 3.1.3.81
   H2O + 1,2-diacyl-sn-glycerol 3-diphosphate <-> H(+) + a 1,2-diacylglycerol-3-phosphate + phosphate  (intracellular)
   Genes: MetaCyc_GH97_3560_MONOMER
   KEGG R09644

773. MNXR24216_i, EC 3.2.2.20
   3-methyladenine + a DNA containing a purinic site <-> a DNA with alkylated adenine + H2O  (intracellular)
   Genes: MetaCyc_GH97_3092_MONOMER

774. MNXR2316_i, EC 6.3.3.2
   (6R)-5,10-methenyltetrahydrofolate + ADP + phosphate <-> (6S)-5-formyltetrahydrofolate(2-) + ATP  (intracellular)
   Genes: MetaCyc_GH97_3351_MONOMER

775. MNXR24217_i, EC 3.2.1.-
   a peptidoglycan polymer <-> a peptidoglycan polymer with GlcNAc end + a peptidoglycan polymer with 1,6-anhydromuropeptide end  (intracellular)
   Genes: MetaCyc_GH97_5425_MONOMER or MetaCyc_GH97_558_MONOMER or MetaCyc_GH97_3350_MONOMER

776. MNXR62415_i, EC 3.2.1.52
   H2O + an N-acetyl-D-galactosalaminyl-[glycoprotein] <-> Polysaccharide + N-acetyl-beta-D-galactosamine  (intracellular)
   Genes: MetaCyc_GH97_2863_MONOMER or MetaCyc_GH97_1776_MONOMER

777. MNXR62645_i, EC 3.2.1.52
   H2O + beta-D-GlcpNAc-(1->4)-beta-D-GlcpNAc-(1->4)-beta-D-GlcpNAc <-> N-acetyl-D-glucosamine + N,N'-diacetylchitobiose  (intracellular)
   Genes: MetaCyc_GH97_2863_MONOMER or MetaCyc_GH97_1776_MONOMER

778. MNXR62919_i, EC 3.1.3.27
   H2O + phosphatidylglycerophosphate (1-octadecenoyl(9Z), 2-palmitoyl) <-> phosphate + 1-18:1-2-16:0-phosphatidylglycerol  (intracellular)
   Genes: MetaCyc_GH97_3293_MONOMER

779. MNXR20567_i, EC 2.7.1.59
   H(+) + N-acetyl-D-glucosamine 6-phosphate + ADP <-> N-acetyl-beta-D-glucosamine + ATP  (intracellular)

780. MNXR63890_i, EC 3.2.1.52
   N-acetyl-beta-D-glucosamine + 1,6-anhydro-N-acetyl-beta-muramate <-> N-acetyl-β-D-glucosamine(anhydrous)-N-acetylmuramate + H2O  (intracellular)
   Genes: MetaCyc_GH97_2863_MONOMER or MetaCyc_GH97_1776_MONOMER

781. MNXR24228_i, EC 3.5.1.28
   GlcNAc-1,6-anhMurNAc-L-Ala-γ-D-Glu-DAP-D-Ala + H2O <-> N-acetyl-β-D-glucosamine(anhydrous)-N-acetylmuramate + L-alanyl-gamma-D-glutamyl-meso-diaminopimelate-D-alanine  (intracellular)
   Genes: MetaCyc_GH97_1015_MONOMER or MetaCyc_GH97_3257_MONOMER or MetaCyc_GH97_3332_MONOMER

782. MNXR56026_i, EC 6.3.2.-
   H(+) + UDP-N-acetylmuramoyl-L-alanyl-D-gamma-glutamyl-meso-2,6-diaminoheptanedioate(4-) + ADP + phosphate <-> ATP + UDP-N-acetyl-alpha-D-muramate + L-Ala-D-Glu-meso-A2pm  (intracellular)
   Genes: MetaCyc_GH97_3274_MONOMER

783. MNXR24434_i, EC 3.1.3.12
   trehalose-trans-methoxy-mono-mycolate + phosphate <-> 6-O-trans-methoxy-mycolyl-trehalose-6-phosphate + H2O  (intracellular)
   Genes: MetaCyc_GH97_1758_MONOMER

784. MNXR24433_i, EC 3.1.3.12
   trehalose-cis-methoxy-mono-mycolate + phosphate <-> 6-O-cis-methoxy-mycolyl-trehalose-6-phosphate + H2O  (intracellular)
   Genes: MetaCyc_GH97_1758_MONOMER

785. MNXR24436_i, EC 3.1.3.12
   trehalose-trans-keto-mono-mycolate + phosphate <-> 6-O-trans-keto-mycolyl-trehalose-6-phosphate + H2O  (intracellular)
   Genes: MetaCyc_GH97_1758_MONOMER

786. MNXR24432_i, EC 3.1.3.12
   alpha,alpha'-trehalose 6-mycolate + phosphate <-> 6-O-mycolyl-trehalose-6-phosphate + H2O  (intracellular)
   Genes: MetaCyc_GH97_1758_MONOMER

787. MNXR48354_i, EC 5.4.99.12
   a tRNA pseudouridine38-40 <-> a tRNA uridine38-40  (intracellular)
   Genes: MetaCyc_GH97_990_MONOMER or MetaCyc_GH97_1081_MONOMER or MetaCyc_GH97_1805_MONOMER or MetaCyc_GH97_4060_MONOMER

788. MNXR24435_i, EC 3.1.3.12
   trehalose-cis-keto-mono-mycolate + phosphate <-> 6-O-cis-keto-mycolyl-trehalose-6-phosphate + H2O  (intracellular)
   Genes: MetaCyc_GH97_1758_MONOMER

789. D-glycero-beta-D-manno-heptose-7-phosphate aldose-ketose-isomerase (MNXR19002_i), EC 5.3.1.28
   sedoheptulose 7-phosphate(2-) <-> D-glycero-D-manno-heptose 7-phosphate  (intracellular)
   Genes: MetaCyc_GH97_2164_MONOMER or MetaCyc_GH97_3163_MONOMER
   KEGG R09768

790. MNXR58824_i, EC 2.7.1.167
   H(+) + D-glycero-beta-D-manno-heptose 1,7-bisphosphate + ADP <-> D-glycero-D-manno-heptose 7-phosphate + ATP  (intracellular)
   Genes: MetaCyc_GH97_207_MONOMER

791. MNXR61929_i, EC 4.1.99.3
   cyclobutadipyrimidine <-> DNA-Adjacent-Pyrimidines  (intracellular)
   Genes: MetaCyc_GH97_1684_MONOMER

792. MNXR11325_i, EC 2.7.8.26
   H(+) + GMP(3-) + adenosylcobalamin 5'-phosphate <-> adenosylcobinamide-GDP + alpha-ribazole 5'-phosphate(2-)  (intracellular)
   Genes: MetaCyc_GH97_1627_MONOMER

793. MNXR9339_i, EC 3.1.3.73
   H2O + adenosylcobalamin 5'-phosphate <-> adenosylcobalamin + phosphate  (intracellular)
   Genes: MetaCyc_GH97_1626_MONOMER

794. MNXR61477_i, EC 3.8.1.10, 3.8.1.2
   H2O + an (S)-2-haloacid <-> (R)-2-hydroxyacid + halide  (intracellular)
   Genes: MetaCyc_GH97_1361_MONOMER or MetaCyc_GH97_3795_MONOMER

795. MNXR61842_i, EC 6.3.1.10
   H(+) + adenosylcobinamide + ADP + phosphate <-> 1-amino-propan-2-ol + ATP + adenosylcobyrate  (intracellular)
   Genes: MetaCyc_GH97_1622_MONOMER

796. MNXR22478_i, EC 3.2.1.1
   starch + H2O <-> a large-branched glucan  (intracellular)
   Genes: MetaCyc_GH97_3853_MONOMER or MetaCyc_GH97_620_MONOMER

797. MNXR10776_i, EC 3.1.1.13, 3.1.1.2, 3.1.1.3
   H(+) + butyrate + 1,2-dibutyrin <-> tributyrin + H2O  (intracellular)
   Genes: MetaCyc_GH97_5884_MONOMER

798. MNXR22449_i, EC 2.7.1.175
   H(+) + alpha-maltose 1-phosphate + ADP <-> ATP + alpha-maltose  (intracellular)
   Genes: MetaCyc_GH97_619_MONOMER

799. MNXR20666_i, EC 3.1.3.48
   H2O + a protein-L-tyrosine phosphate <-> a [protein]-L-tyrosine + phosphate  (intracellular)
   Genes: MetaCyc_GH97_1485_MONOMER

800. MNXR32942_i, EC 5.3.1.5
   aldehydo-D-xylose <-> D-xylulose  (intracellular)

801. MNXR5372_i, EC 2.7.1.17
   H(+) + D-xylulose 5-phosphate(2-) + ADP <-> ATP + D-xylulose  (intracellular)
   Genes: MetaCyc_GH97_90_MONOMER or MetaCyc_GH97_4767_MONOMER

802. MNXR20792_i
   (S)-4,5-dihydroxypentane-2,3-dione <-> (2S,4S)-2-methyl-2,4-dihydroxydihydrofuran-3-one  (intracellular)

803. MNXR20794_i
   H2O + (2S,4S)-2-methyl-2,4-dihydroxydihydrofuran-3-one <-> (2S,4S)-2-methyl-2,3,3,4-tetrahydroxytetrahydrofuran  (intracellular)

804. MNXR63002_i
   2-Hydroxy-2,4-pentadienoate <-> (3Z)-2-oxopent-3-enoate  (intracellular)

805. MNXR24096_i, EC 1.14.13.105
   H(+) + 3-isopropenyl-6-oxoheptanoate <-> 7-hydroxy-4-isopropenyl-7-methyloxepan-2-one  (intracellular)

806. MNXR24139_i, EC 3.2.2.23
   an AP(apurinic or apyrimidinic) site created by glycosylic bond cleavage <-> a damaged DNA (purine or pyrimidine)  (intracellular)
   Genes: MetaCyc_GH97_2925_MONOMER

807. MNXR62124_i
   (S)-4,5-dihydroxypentane-2,3-dione <-> (2R,4S)-2-methyl-2,4-dihydroxydihydrofuran-3-one  (intracellular)

808. MNXR62125_i
   H2O + (2R,4S)-2-methyl-2,4-dihydroxydihydrofuran-3-one <-> (2R,4S)-2-methyltetrahydrofuran-2,3,3,4-tetrol  (intracellular)

809. MNXR24190_i, EC 6.5.1.-
   a 3' half-tRNA molecule with a hydroxyl on its 5' end <-> a ligated tRNA  (intracellular)
   Genes: MetaCyc_GH97_2775_MONOMER

810. MNXR62606_i, EC 3.1.1.29
   H2O + Asn-tRNA(Asn) <-> 2 H(+) + L-asparagine zwitterion + tRNA(Asn)  (intracellular)
   Genes: MetaCyc_GH97_2918_MONOMER

811. MNXR24324_i, EC 3.1.13.1
   AMP + RNase II substrate with no poly-A tail <-> RNase II poly-A substrate mRNA  (intracellular)
   Genes: MetaCyc_GH97_351_MONOMER

812. (2S)-2-Methylacyl-CoA 2-epimerase (MNXR48726_i), EC 5.1.99.4
   (2R)-2-methylacyl-CoA <-> (2S)-2-methylacyl-CoA  (intracellular)
   Genes: MetaCyc_GH97_2722_MONOMER
   KEGG R04729

813. MNXR24206_i, EC 2.7.7.-
   an insertion sequence element IS30 <-> an insertion sequence IS30 with integrated transposon  (intracellular)
   Genes: MetaCyc_GH97_4305_MONOMER or MetaCyc_GH97_5_MONOMER or MetaCyc_GH97_66_MONOMER or MetaCyc_GH97_135_MONOMER or MetaCyc_GH97_138_MONOMER or MetaCyc_GH97_187_MONOMER or MetaCyc_GH97_761_MONOMER or MetaCyc_GH97_784_MONOMER or MetaCyc_GH97_848_MONOMER or MetaCyc_GH97_1659_MONOMER or MetaCyc_GH97_1902_MONOMER or MetaCyc_GH97_2084_MONOMER or MetaCyc_GH97_2111_MONOMER or MetaCyc_GH97_2286_MONOMER or MetaCyc_GH97_2309_MONOMER or MetaCyc_GH97_2641_MONOMER

814. ATP:1,6-anhydro-N-acetylmuramate 6-phosphotransferase (MNXR726_i), EC 2.7.1.170
   H2O + 1,6-anhydro-N-acetyl-beta-muramate + ATP <-> H(+) + N-acetyl-beta-muramate 6-phosphate + ADP  (intracellular)
   Genes: MetaCyc_GH97_2516_MONOMER
   KEGG R09640

815. Choline sulfate sulfohydrolase (MNXR1156_i), EC 3.1.6.6
   H(+) + sulfate + choline <-> choline sulfate + H2O  (intracellular)
   Genes: MetaCyc_GH97_5485_MONOMER
   KEGG R01028

816. MNXR24194_i, EC 5.99.1.-
   a DNA segment <-> a DNA segment in reverse orientation  (intracellular)
   Genes: MetaCyc_GH97_17_MONOMER

817. MNXR20822_i, EC 2.3.1.-
   a (R)-3-hydroxycerotoyl-[acp] <-> a trans-hexacos-2-enoyl-[acp] + H2O  (intracellular)

818. MNXR19655_i, EC 3.1.22.4
   DNA combined with exogenous DNA to form a recombinational junction <-> resolution of recombinational junction formation of two intact strands  (intracellular)
   Genes: MetaCyc_GH97_2523_MONOMER or MetaCyc_GH97_2525_MONOMER

819. MNXR56429_i, EC 3.1.3.3
   H(+) + serine zwitterion + phosphate <-> H(+) + O-phosphonatooxyserine(2-) + H2O  (intracellular)
   Genes: MetaCyc_GH97_1070_MONOMER

820. MNXR19964_i, EC 3.5.1.98
   N(6)-acetyl-L-lysine zwitterion + a deacetylated histone <-> an acetylated histone  (intracellular)
   Genes: MetaCyc_GH97_213_MONOMER or MetaCyc_GH97_2300_MONOMER or MetaCyc_GH97_2323_MONOMER

821. RXN-14006
   S-methyl-5-thio-D-ribulose 1-phosphate(2-) <-> 1-methylthio-xylulose 5-phosphate: C6H11O7PS  (intracellular)

822. MNXR20571_i, EC 5.1.3.8
   an N-acyl-D-mannosamine <-> an N-acyl-D-glucosamine  (intracellular)
   Genes: MetaCyc_GH97_5646_MONOMER or MetaCyc_GH97_2243_MONOMER

823. MNXR55552_i, EC 2.7.6.5
   H(+) + guanosine 3',5'-bis(diphosphate) + AMP <-> ATP + GDP(2-)  (intracellular)
   Genes: MetaCyc_GH97_957_MONOMER

824. MNXR63988_i, EC 1.17.4.-
   H2O + dGDP + an oxidized NrdH glutaredoxin-like protein <-> GDP(2-) + a reduced NrdH glutaredoxin-like protein  (intracellular)

825. MNXR62119_i, EC 1.17.4.-
   CDP + an oxidized NrdH glutaredoxin-like protein <-> H2O + dCDP + a reduced NrdH glutaredoxin-like protein  (intracellular)

826. MNXR63986_i, EC 1.17.4.-
   UDP + a reduced NrdH glutaredoxin-like protein <-> H2O + dUDP + an oxidized NrdH glutaredoxin-like protein  (intracellular)

827. MNXR63987_i, EC 1.17.4.-
   H2O + dADP + an oxidized NrdH glutaredoxin-like protein <-> ADP + a reduced NrdH glutaredoxin-like protein  (intracellular)

828. MNXR36219_i, EC 2.7.1.145
   2'-deoxynucleoside 5'-phosphate (0) + ADP <-> ATP + deoxyribonucleoside  (intracellular)
   Genes: MetaCyc_GH97_2192_MONOMER

829. MNXR20632_i, EC 2.7.11.5
   a phosphorylated isocitrate dehydrogenase + ADP <-> an isocitrate dehydrogenase + ATP  (intracellular)
   Genes: MetaCyc_GH97_2270_MONOMER

830. MNXR24544_i, EC 2.3.1.-
   a (R)-3-hydroxylignoceroyl-[acp] <-> a trans-tetracos-2-enoyl-[acp] + H2O  (intracellular)

831. MNXR24494_i, EC 2.3.1.-
   a (R)-3-hydroxyarachidoyl-[acp] <-> a trans-eicos-2-enoyl-[acp] + H2O  (intracellular)

832. MNXR20037_i, EC 5.3.3.14
   a cis-Δ3-decenoyl-[acp] <-> a trans-Δ2-decenoyl-[acp]  (intracellular)

833. MNXR62226_i, EC 4.1.2.25
   glycolaldehyde + 2-amino-6-(hydroxymethyl)-7,8-dihydropteridin-4-ol <-> 7,8-dihydromonapterin  (intracellular)
   Genes: MetaCyc_GH97_4973_MONOMER or MetaCyc_GH97_2237_MONOMER

834. ATP:D-hexose 6-phosphotransferase (MNXR11794_i), EC 2.7.1.1
   H(+) + D-hexose 6-phosphate + ADP <-> D-hexose + ATP  (intracellular)
   Genes: MetaCyc_GH97_1992_MONOMER
   KEGG R02848

835. MNXR62102_i, EC 2.5.1.17
   ATP + cob(I)yrinate a,c-diamide <-> adenosylcob(III)yrinate a,c-diamide + triphosphate(4-)  (intracellular)
   Genes: MetaCyc_GH97_2595_MONOMER or MetaCyc_GH97_876_MONOMER

836. MNXR19906_i, EC 3.4.21.88
   cleaved repressor LexA <-> repressor LexA  (intracellular)
   Genes: MetaCyc_GH97_802_MONOMER

837. MNXR24195_i, EC 1.-.-.-
   2 H(+) + N-ethylmaleimide <-> N-ethylsuccinimide  (intracellular)
   Genes: MetaCyc_GH97_4482_MONOMER

838. MNXR63859_i, EC 3.1.11.5
   double-stranded DNA <-> a 5'-phosphooligonucleotide  (intracellular)
   Genes: MetaCyc_GH97_470_MONOMER or MetaCyc_GH97_471_MONOMER or MetaCyc_GH97_472_MONOMER

839. MNXR49336_i, EC 5.2.1.8
   peptidylproline (ω = 180) <-> peptidylproline (ω = 0)  (intracellular)
   Genes: MetaCyc_GH97_1230_MONOMER or MetaCyc_GH97_1429_MONOMER or MetaCyc_GH97_1430_MONOMER or MetaCyc_GH97_2089_MONOMER

840. MNXR21130_i, EC 3.6.1.14
   H2O + adenosine 5'-pentaphosphate <-> H(+) + adenosine 5'-tetraphosphate(5-) + phosphate  (intracellular)
   Genes: MetaCyc_GH97_3389_MONOMER

841. beta-Lactamhydrolase (MNXR37040_i), EC 3.5.2.6
   beta-lactam + H2O <-> a substituted β-amino acid  (intracellular)
   Genes: MetaCyc_GH97_4571_MONOMER
   KEGG R03743

842. MNXR20028_i, EC 4.2.99.18
   a 3'-terminal unsaturated sugar + a 5'-phosphopolynucleotide <-> a DNA containing abasic site  (intracellular)
   Genes: MetaCyc_GH97_305_MONOMER

843. MNXR24138_i, EC 4.2.99.18
   a DNA containing a apyrimidinic site <-> a damaged DNA pyrimidine  (intracellular)
   Genes: MetaCyc_GH97_305_MONOMER

844. MNXR49853_i, EC 3.4.-.-
   H2O + peptidoglycan D-alanyl-DAP crosslink <-> peptidoglycan tetrapeptide, glycan chain 1 + peptidoglycan tetrapeptide, glycan chain 2  (intracellular)
   Genes: MetaCyc_GH97_1492_MONOMER

845. MNXR61838_i, EC 5.99.1.3
   ATP + double-stranded DNA <-> a negatively supercoiled DNA + ADP + phosphate  (intracellular)
   Genes: MetaCyc_GH97_3_MONOMER or MetaCyc_GH97_195_MONOMER

846. MNXR20040_i, EC 5.99.1.2
   a negatively supercoiled DNA <-> a relaxed DNA  (intracellular)
   Genes: MetaCyc_GH97_2076_MONOMER or MetaCyc_GH97_2077_MONOMER or MetaCyc_GH97_2339_MONOMER

847. MNXR63873_i, EC 2.7.7.-
   single-stranded DNA <-> a short RNA Segment  (intracellular)
   Genes: MetaCyc_GH97_3907_MONOMER

848. MNXR63919_i
   3-trans,5-cis-tetradecadienoyl-CoA <-> 2-trans,5-cis-tetradecadienoyl-CoA  (intracellular)

849. MNXR24269_i
   H2O + 2-trans,5-cis-tetradecadienoyl-CoA <-> 3-hydroxy-5-cis-tetradecenoyl-CoA  (intracellular)
   Genes: MetaCyc_GH97_3681_MONOMER or MetaCyc_GH97_1199_MONOMER or MetaCyc_GH97_2800_MONOMER

850. MNXR21736_i, EC 1.11.1.19
   4 H(+) + phthalate(2-) + 2,2'-disulfonyl azobenzene + 3-[(4-amino-6-chloro-1,3,5-triazin-2-yl)amino]benzenesulfonate <-> Reactive Blue 5 + hydrogen peroxide  (intracellular)
   Genes: MetaCyc_GH97_3806_MONOMER

851. MNXR63918_i, EC 3.1.2.-
   H2O + 3-trans,5-cis-tetradecadienoyl-CoA <-> H(+) + CoA + 3-trans,5-cis-tetradecadienoate  (intracellular)
   Genes: MetaCyc_GH97_1216_MONOMER

852. MNXR63871_i
   ADP + single-stranded DNA + phosphate <-> a supercoiled duplex DNA + ATP  (intracellular)
   Genes: MetaCyc_GH97_1161_MONOMER or MetaCyc_GH97_2566_MONOMER or MetaCyc_GH97_3456_MONOMER

853. BIOMASS_REACTION
   glycine + L-tyrosine zwitterion + L-aspartate(1-) + L-lysinium(1+) + L-threonine zwitterion + L-isoleucine zwitterion + L-leucine zwitterion + L-valine zwitterion + L-argininium(1+) + L-asparagine zwitterion + glutamate(1-) + L-glutamine zwitterion + L-proline + L-histidine zwitterion + L-alanine zwitterion + L-serine + L-cysteine zwitterion + L-methionine zwitterion + L-phenylalanine + L-tryptophan zwitterion + AMP + GMP(3-) + CMP + UMP(2-) + dAMP + dGMP(2-) + dCMP(2-) + dTMP + glycogen + ATP -> ADP + phosphate + biomass  (biomass)

854. MNXR19827_i, EC 3.4.11.-, 3.4.11.2, 3.4.21.-
   polypeptide <-> 2 polypeptide  (intracellular)
   Genes: MetaCyc_GH97_4594_MONOMER or MetaCyc_GH97_53_MONOMER or MetaCyc_GH97_1306_MONOMER or MetaCyc_GH97_1785_MONOMER or MetaCyc_GH97_2741_MONOMER or MetaCyc_GH97_161_MONOMER

855. MNXR63190_i, EC 2.4.1.-
   sucrose + 1(F)-beta-D-fructosylsucrose <-> sucrose + 6G-kestotriose  (intracellular)

856. MNXR63189_i, EC 2.4.1.100
   2 1(F)-beta-D-fructosylsucrose <-> sucrose + 1,1-kestotetraose  (intracellular)

857. MNXR63188_i, EC 2.4.1.99
   beta-D-glucose + 1(F)-beta-D-fructosylsucrose <-> sucrose  (intracellular)

858. MNXR37171_i, EC 2.4.1.10
   beta-D-glucose + fructan <-> fructan + sucrose  (intracellular)
   Genes: MetaCyc_GH97_5503_MONOMER

859. MNXR61719_i, EC 3.2.1.65
   fructan + H2O <-> a fructooligosaccharide  (intracellular)
   Genes: MetaCyc_GH97_5504_MONOMER

860. MNXR63685_i, EC 2.4.1.10
   sucrose + 6-kestotriose <-> 6,6-kestotetraose + beta-D-glucose  (intracellular)

861. MNXR63192_i, EC 2.4.1.10
   beta-D-glucose + 1,6-kestotetraose <-> sucrose + 1(F)-beta-D-fructosylsucrose  (intracellular)
   Genes: MetaCyc_GH97_5503_MONOMER

862. MNXR63191_i, EC 2.4.1.10
   beta-D-glucose + 6-kestotriose <-> 2 sucrose  (intracellular)
   Genes: MetaCyc_GH97_5503_MONOMER

863. MNXR20651_i, EC 2.7.4.1
   ATP + long chain polyphosphate <-> long chain polyphosphate + ADP  (intracellular)
   Genes: MetaCyc_GH97_580_MONOMER or MetaCyc_GH97_2369_MONOMER

864. MNXR20341_i, EC 3.6.1.11
   H2O + long chain polyphosphate <-> long chain polyphosphate + phosphate  (intracellular)
   Genes: MetaCyc_GH97_582_MONOMER